iCN718 strain model 470.3774: ARG transport
Organism: Acinetobacter baumannii strain 470.3774
3 reactions and 1 gene.

- L-Arginine [extracellular space] + H+ [extracellular space] -> L-Arginine [cytosol] + H+ [cytosol]. L arganine reversible transport via proton symport, no gene assigned.
- L-Arginine [extracellular space] + ATP C10H12N5O13P3 [cytosol] + H2O [cytosol] -> ADP C10H12N5O10P2 [cytosol] + L-Arginine [cytosol] + H+ [cytosol] + Phosphate [cytosol]. L-arginine transport via ABC system (EC 3.6.3.21), no gene assigned.
- L-Arginine [extracellular space] + Ornithine [cytosol] -> L-Arginine [cytosol] + Ornithine [extracellular space]. Arginine/ornithine antiporter, encoded by ABAYE2872.